Path2Models BMID000000140303: Pantothenate and CoA biosynthesis
Organism: Coxiella burnetii (strain RSA 493 / Nine Mile phase I)
18 reactions and 19 genes.
The model assigns no subsystems; reactions are grouped by the KEGG pathway of their KEGG reaction, so a group may be only a fragment of its pathway. Arrows are two-way because the pipeline did not curate directions.

1. L-Valine:2-oxoglutarate aminotransferase (MNXR32586_i), EC 2.6.1.42, 2.6.1.6
   3-methyl-2-oxobutanoate + L-glutamate <=> L-valine zwitterion + 2-oxoglutarate  (intracellular)
   Genes: CBU_0418 or CBU_0641 or MetaCyc_GJ7S_417_MONOMER
   KEGG R01214

2. L-aspartate 1-carboxy-lyase (beta-alanine-forming) (MNXR855_i), EC 4.1.1.11, 4.1.1.15
   H(+) + L-aspartate(1-) <=> CO(2) + beta-alanine zwitterion  (intracellular)
   Genes: panD or MetaCyc_GJ7S_420_MONOMER
   KEGG R00489

3. (R)-Pantoate:beta-alanine ligase (AMP-forming) (MNXR4088_i), EC 6.3.2.1
   H(+) + diphosphate(3-) + AMP + (R)-pantothenate <=> beta-alanine zwitterion + ATP + (R)-pantoate  (intracellular)
   Genes: panC or MetaCyc_GJ7S_421_MONOMER
   KEGG R02473

4. Pantothenate amidohydrolase (MNXR6078_i), EC 3.5.1.22
   H2O + (R)-pantothenate <=> beta-alanine zwitterion + (R)-pantoate  (intracellular)
   Genes: panC
   KEGG R02474

5. (R)-Pantoate:NADP+ 2-oxidoreductase (MNXR1788_i), EC 1.1.1.169
   H(+) + NADPH + 2-dehydropantoate <=> NADP(+) + (R)-pantoate  (intracellular)
   KEGG R02472

6. N-[(R)-4'-Phosphopantothenoyl]-L-cysteine carboxy-lyase (MNXR4382_i), EC 4.1.1.36
   H(+) + N-[(R)-4-phosphonatopantothenoyl]-L-cysteinate <=> CO(2) + D-pantetheine 4'-phosphate  (intracellular)
   Genes: coaBC or MetaCyc_GJ7S_879_MONOMER
   KEGG R03269

7. pyruvate:pyruvate acetaldehydetransferase (decarboxylating) (MNXR392_i), EC 2.2.1.6, 4.1.3.18
   H(+) + 2 pyruvate <=> CO(2) + 2-acetyllactate  (intracellular)
   KEGG R00006, R00226

8. ATP:pantothenate 4'-phosphotransferase (MNXR5843_i), EC 2.7.1.33, 2.7.1.34
   H(+) + D-pantetheine 4'-phosphate + ADP <=> pantetheine + ATP  (intracellular)
   Genes: coaA
   KEGG R02971

9. ATP:pantetheine-4'-phosphate adenylyltransferase (MNXR4514_i), EC 2.7.7.3
   H(+) + ATP + D-pantetheine 4'-phosphate <=> diphosphate(3-) + 3'-dephospho-CoA(2-)  (intracellular)
   Genes: coaD or MetaCyc_GJ7S_294_MONOMER
   KEGG R03035

10. ATP:dephospho-CoA 3'-phosphotransferase (MNXR1772_i), EC 2.7.1.24
   H(+) + CoA + ADP <=> ATP + 3'-dephospho-CoA(2-)  (intracellular)
   Genes: coaE or MetaCyc_GJ7S_153_MONOMER
   KEGG R00130

11. Dephospho-CoA nucleotidohydrolase (MNXR1773_i), EC 3.6.1.9
   H2O + 3'-dephospho-CoA(2-) <=> 2 H(+) + AMP + D-pantetheine 4'-phosphate  (intracellular)
   Genes: coaD
   KEGG R03036

12. [Acyl-carrier-protein] 4'-pantetheine-phosphohydrolase (MNXR35616_i), EC 3.1.4.14
   H2O + holo-[acyl-carrier protein] <=> apo-[acyl-carrier protein] + D-pantetheine 4'-phosphate  (intracellular)
   KEGG R01623

13. CoA:apo-[acyl-carrier-protein] pantetheinephosphotransferase (MNXR35618_i), EC 2.7.8.-, 2.7.8.7
   CoA + apo-[acyl-carrier protein] <=> adenosine 3',5'-bisphosphate + holo-[acyl-carrier protein]  (intracellular)
   Genes: CBU_0221 or MetaCyc_GJ7S_35_MONOMER
   KEGG R01625

14. (R)-4'-Phosphopantothenate:L-cysteine ligase (MNXR4401_i), EC 6.3.2.5
   H(+) + diphosphate(3-) + AMP + N-[(R)-4-phosphonatopantothenoyl]-L-cysteinate <=> ATP + (R)-4'-phosphopantothenate + L-cysteine zwitterion  (intracellular)
   Genes: coaBC
   KEGG R04230

15. (R)-4'-Phosphopantothenate:L-cysteine ligase (MNXR4400_i), EC 6.3.2.5
   (R)-4'-phosphopantothenate + L-cysteine zwitterion + CTP(3-) <=> H(+) + diphosphate(3-) + CMP + N-[(R)-4-phosphonatopantothenoyl]-L-cysteinate  (intracellular)
   Genes: coaBC
   KEGG R04231

16. ATP:pantothenate 4'-phosphotransferase (MNXR15661_i), EC 2.7.1.33
   H(+) + N-[(R)-4-phosphonatopantothenoyl]-L-cysteinate + ADP <=> ATP + N-[(R)-pantothenoyl]-L-cysteinate  (intracellular)
   Genes: coaA
   KEGG R04391

17. ATP:pantothenate 4'-phosphotransferase (MNXR4362_i), EC 2.7.1.33
   H(+) + (R)-4'-phosphopantothenate + ADP <=> ATP + (R)-pantothenate  (intracellular)
   Genes: coaA or MetaCyc_GJ7S_203_MONOMER
   KEGG R03018

18. 5,10-Methylenetetrahydrofolate:3-methyl-2-oxobutanoate hydroxymethyltransferase (MNXR3626_i), EC 2.1.2.11
   (6R)-5,10-methylenetetrahydrofolate + H2O + 3-methyl-2-oxobutanoate <=> (6S)-5,6,7,8-tetrahydrofolate + 2-dehydropantoate  (intracellular)
   Genes: panB or MetaCyc_GJ7S_422_MONOMER
   KEGG R01226

Genes: CBU_0418, CBU_0641, MetaCyc_GJ7S_417_MONOMER, panC, MetaCyc_GJ7S_421_MONOMER, panD, MetaCyc_GJ7S_420_MONOMER, coaE, MetaCyc_GJ7S_153_MONOMER, coaA, coaBC, MetaCyc_GJ7S_879_MONOMER, MetaCyc_GJ7S_203_MONOMER, panB, MetaCyc_GJ7S_422_MONOMER, coaD, MetaCyc_GJ7S_294_MONOMER, CBU_0221, MetaCyc_GJ7S_35_MONOMER